Cardiolipin Biosynthesis CL(16:0/18:2(9Z,12Z)/18:1(9Z)/14:0) (SMP0206546)

Organism: Homo sapiens
Category: Metabolite Pathway / Metabolic

Description:
Cardiolipin (CL) is an important component of the inner mitochondrial membrane where it constitutes about 20% of the total lipid composition. It is essential for the optimal function of numerous enzymes that are involved in mitochondrial energy metabolism (Wikipedia). Cardiolipin biosynthesis occurs mainly in the mitochondria, but there also exists an alternative synthesis route for CDP-diacylglycerol that takes place in the endoplasmic reticulum. This second route may supplement this pathway. All membrane-localized enzymes are coloured dark green in the image. First, dihydroxyacetone phosphate (or glycerone phosphate) from glycolysis is used by the cytosolic enzyme glycerol-3-phosphate dehydrogenase [NAD(+)] to synthesize sn-glycerol 3-phosphate. Second, the mitochondrial outer membrane enzyme glycerol-3-phosphate acyltransferase esterifies an acyl-group to the sn-1 position of sn-glycerol 3-phosphate to form 1-acyl-sn-glycerol 3-phosphate (lysophosphatidic acid or LPA). Third, the enzyme 1-acyl-sn-glycerol-3-phosphate acyltransferase converts LPA into phosphatidic acid (PA or 1,2-diacyl-sn-glycerol 3-phosphate) by esterifying an acyl-group to the sn-2 position of the glycerol backbone. PA is then transferred to the inner mitochondrial membrane to continue cardiolipin synthesis. Fourth, magnesium-dependent phosphatidate cytidylyltransferase catalyzes the conversion of PA into CDP-diacylglycerol. Fifth, CDP-diacylglycerol--glycerol-3-phosphate 3-phosphatidyltransferase synthesizes phosphatidylglycerophosphate (PGP). Sixth, phosphatidylglycerophosphatase and protein-tyrosine phosphatase dephosphorylates PGP to form phosphatidylglycerol (PG). Last, cardiolipin synthase catalyzes the synthesis of cardiolipin by transferring a phosphatidyl group from a second CDP-diacylglycerol to PG. It requires a divalent metal cation cofactor.

Reactions among these elements:
1. Dihydroxyacetone phosphate + NADH => Glycerol 3-phosphate + NAD; enzyme: Glycerol-3-phosphate dehydrogenase [NAD(+)], cytoplasmic (GPD1)
2. LysoPA(16:0/0:0) + Linoleoyl-CoA => PA(16:0/18:2(9Z,12Z)) + Coenzyme A; enzyme: 1-Acyl-sn-glycerol-3-phosphate acyltransferase epsilon (AGPAT5)
3. Cytidine triphosphate + PA(16:0/18:2(9Z,12Z)) => Pyrophosphate + CDP-DG(16:0/18:2(9Z,12Z)); enzyme: Phosphatidate cytidylyltransferase 2 (CDS2)
4. CDP-DG(16:0/18:2(9Z,12Z)) + Glycerol 3-phosphate => PGP(16:0/18:2(9Z,12Z)) + Cytidine monophosphate; enzyme: CDP-diacylglycerol--glycerol-3-phosphate 3-phosphatidyltransferase, mitochondrial (PGS1)

Proteins:
Glycerol-3-phosphate dehydrogenase [NAD(+)], cytoplasmic (GPD1, P21695); 1-Acyl-sn-glycerol-3-phosphate acyltransferase epsilon (AGPAT5, Q9NUQ2); Phosphatidate cytidylyltransferase 2 (CDS2, O95674); CDP-diacylglycerol--glycerol-3-phosphate 3-phosphatidyltransferase, mitochondrial (PGS1, Q32NB8); Phosphatidylglycerophosphatase and protein-tyrosine phosphatase 1 (PTPMT1, Q8WUK0); Cardiolipin synthase (CRLS1, Q9UJA2); Glycerol-3-phosphate acyltransferase

Genes in the diagram:
GPAM

Metabolites:
CDP-DG(16:0/18:2(9Z,12Z)); CDP-DG(18:1(9Z)/14:0); Coenzyme A; Cytidine monophosphate; Cytidine triphosphate; Dihydroxyacetone phosphate; Glycerol 3-phosphate; Hydrogen Ion; Linoleoyl-CoA; LysoPA(16:0/0:0); NAD; NADH; PA(16:0/18:2(9Z,12Z)); PG(16:0/16:0); PGP(16:0/18:2(9Z,12Z)); Phosphate; Pyrophosphate; Water

References:
PMID 16678169, PMID 21173190, PMID 22409430, PMID 16460752, PMID 24549054, PMID 7772607, PMID 14702039, PMID 17974005